A KEGG organism pathway
Organism: Leptospirillum sp. Group II (Prokaryotes > Bacteria > Nitrospirota > Leptospirillum)
Projected from a reference pathway through KEGG orthologs, so not all of it need apply to this organism.

[Reaction sequence 1]
1) D-Fructose 6-phosphate => D-Glucosamine 6-phosphate. L-Glutamine + D-Fructose 6-phosphate <=> L-Glutamate + D-Glucosamine 6-phosphate (R00768, EC 2.6.1.16). Catalysed by glutamine---fructose-6-phosphate transaminase (isomerizing): ABH19_03765, ABH19_11180.
2) D-Glucosamine 6-phosphate => alpha-D-Glucosamine 1-phosphate. alpha-D-Glucosamine 1-phosphate <=> D-Glucosamine 6-phosphate (R02060, EC 5.4.2.10). Catalysed by phosphoglucosamine mutase: glmM (ABH19_11045).
3) alpha-D-Glucosamine 1-phosphate => N-Acetyl-alpha-D-glucosamine 1-phosphate. Acetyl-CoA + alpha-D-Glucosamine 1-phosphate <=> CoA + N-Acetyl-alpha-D-glucosamine 1-phosphate (R05332, EC 2.3.1.157). Catalysed by bifunctional UDP-N-acetylglucosamine pyrophosphorylase / glucosamine-1-phosphate N-acetyltransferase: ABH19_11185.
4) N-Acetyl-alpha-D-glucosamine 1-phosphate => UDP-N-acetyl-alpha-D-glucosamine. UTP + N-Acetyl-alpha-D-glucosamine 1-phosphate <=> Diphosphate + UDP-N-acetyl-alpha-D-glucosamine (R00416, EC 2.7.7.23). Catalysed by bifunctional UDP-N-acetylglucosamine pyrophosphorylase / glucosamine-1-phosphate N-acetyltransferase: ABH19_11185.
5) UDP-N-acetyl-alpha-D-glucosamine => UDP-N-acetyl-3-(1-carboxyvinyl)-D-glucosamine. Phosphoenolpyruvate + UDP-N-acetyl-alpha-D-glucosamine <=> UDP-N-acetyl-3-(1-carboxyvinyl)-D-glucosamine + Orthophosphate (R00660, EC 2.5.1.7). Catalysed by UDP-N-acetylglucosamine 1-carboxyvinyltransferase: ABH19_12235.
6) UDP-N-acetyl-3-(1-carboxyvinyl)-D-glucosamine => UDP-N-acetylmuramate. UDP-N-acetylmuramate + NAD+ <=> UDP-N-acetyl-3-(1-carboxyvinyl)-D-glucosamine + NADH + H+ (R03191, EC 1.3.1.98). Catalysed by UDP-N-acetylmuramate dehydrogenase: ABH19_09400. Alternatively: UDP-N-acetylmuramate + NADP+ <=> UDP-N-acetyl-3-(1-carboxyvinyl)-D-glucosamine + NADPH + H+ (R03192, EC 1.3.1.98). Catalysed by UDP-N-acetylmuramate dehydrogenase: ABH19_09400.

[Reaction sequence 2]
1) Sedoheptulose 7-phosphate <=> D-glycero-beta-D-manno-Heptose 7-phosphate (R05645, EC 5.3.1.28). Catalysed by D-sedoheptulose 7-phosphate isomerase: ABH19_13240.
2) D-glycero-beta-D-manno-Heptose 7-phosphate => D-glycero-beta-D-manno-Heptose 1,7-bisphosphate. ATP + D-glycero-beta-D-manno-Heptose 7-phosphate <=> ADP + D-glycero-beta-D-manno-Heptose 1,7-bisphosphate (R05646, EC 2.7.1.167). Catalysed by D-glycero-beta-D-manno-heptose-7-phosphate kinase: ABH19_09900.
3) D-glycero-beta-D-manno-Heptose 1,7-bisphosphate => D-glycero-beta-D-manno-Heptose 1-phosphate. D-glycero-beta-D-manno-Heptose 1,7-bisphosphate + H2O <=> D-glycero-beta-D-manno-Heptose 1-phosphate + Orthophosphate (R05647, EC 3.1.3.82). Catalysed by D-glycero-D-manno-heptose 1,7-bisphosphate phosphatase: ABH19_07275.
4) D-glycero-beta-D-manno-Heptose 1-phosphate => ADP-D-glycero-beta-D-manno-heptose. ATP + D-glycero-beta-D-manno-Heptose 1-phosphate <=> Diphosphate + ADP-D-glycero-beta-D-manno-heptose (R05644, EC 2.7.7.70). Catalysed by D-glycero-beta-D-manno-heptose 1-phosphate adenylyltransferase: ABH19_13245.
5) ADP-D-glycero-beta-D-manno-heptose <=> ADP-L-glycero-beta-D-manno-heptose (R05176, EC 5.1.3.20). Catalysed by ADP-L-glycero-D-manno-heptose 6-epimerase: ABH19_05325.

[Reaction sequence 3]
1) D-Ribulose 5-phosphate => D-Arabinose 5-phosphate. D-Arabinose 5-phosphate <=> D-Ribulose 5-phosphate (R01530, EC 5.3.1.13). Catalysed by arabinose-5-phosphate isomerase: ABH19_09880.
2) D-Arabinose 5-phosphate => 3-Deoxy-D-manno-octulosonate 8-phosphate. 3-Deoxy-D-manno-octulosonate 8-phosphate + Orthophosphate <=> Phosphoenolpyruvate + D-Arabinose 5-phosphate + H2O (R03254, EC 2.5.1.55). Catalysed by 2-dehydro-3-deoxyphosphooctonate aldolase (KDO 8-P synthase): ABH19_09885.
3) 3-Deoxy-D-manno-octulosonate 8-phosphate => 3-Deoxy-D-manno-octulosonate. 3-Deoxy-D-manno-octulosonate 8-phosphate + H2O <=> 3-Deoxy-D-manno-octulosonate + Orthophosphate (R03350, EC 3.1.3.45). Catalysed by 3-deoxy-D-manno-octulosonate 8-phosphate phosphatase (KDO 8-P phosphatase): ABH19_09875.
4) 3-Deoxy-D-manno-octulosonate => CMP-3-deoxy-D-manno-octulosonate. CTP + 3-Deoxy-D-manno-octulosonate <=> Diphosphate + CMP-3-deoxy-D-manno-octulosonate (R03351, EC 2.7.7.38). Catalysed by 3-deoxy-manno-octulosonate cytidylyltransferase (CMP-KDO synthetase): ABH19_09895.

[Reaction sequence 4]
1) D-Glucose 1-phosphate => dTDP-glucose. dTTP + D-Glucose 1-phosphate <=> Diphosphate + dTDP-glucose (R02328, EC 2.7.7.24). Catalysed by glucose-1-phosphate thymidylyltransferase: ABH19_03370.
2) dTDP-glucose => dTDP-4-oxo-6-deoxy-D-glucose. dTDP-glucose <=> dTDP-4-oxo-6-deoxy-D-glucose + H2O (R06513, EC 4.2.1.46). Catalysed by dTDP-glucose 4,6-dehydratase: ABH19_03365.
3) dTDP-4-oxo-6-deoxy-D-glucose <=> dTDP-4-dehydro-beta-L-rhamnose (R06514, EC 5.1.3.13). Catalysed by dTDP-4-dehydrorhamnose 3,5-epimerase: ABH19_03375, ABH19_04265.
4) dTDP-4-dehydro-beta-L-rhamnose => dTDP-L-rhamnose. dTDP-L-rhamnose + NADP+ <=> dTDP-4-dehydro-beta-L-rhamnose + NADPH + H+ (R02777, EC 1.1.1.133). Catalysed by dTDP-4-dehydrorhamnose reductase: ABH19_05295.

[Reaction sequence 5]
1) alpha-D-Glucose => alpha-D-Glucose 6-phosphate. ATP + alpha-D-Glucose <=> ADP + alpha-D-Glucose 6-phosphate (R01786, EC 2.7.1.2). Catalysed by glucokinase: ABH19_03910, ABH19_04905.
2) alpha-D-Glucose 6-phosphate => D-Glucose 1-phosphate. D-Glucose 1-phosphate <=> alpha-D-Glucose 6-phosphate (R00959, EC 5.4.2.2). Catalysed by phosphoglucomutase: ABH19_06845; phosphomannomutase / phosphoglucomutase: ABH19_08580.
3) D-Glucose 1-phosphate => UDP-glucose. UTP + D-Glucose 1-phosphate <=> Diphosphate + UDP-glucose (R00289, EC 2.7.7.9). Catalysed by UTP--glucose-1-phosphate uridylyltransferase: ABH19_00685, ABH19_03610.

[Reaction sequence 6]
1) D-Fructose 6-phosphate <=> D-Mannose 6-phosphate. D-Mannose 6-phosphate <=> D-Fructose 6-phosphate (R00772, EC 5.3.1.8). Catalysed by mannose-1-phosphate guanylyltransferase / mannose-6-phosphate isomerase: ABH19_08575.
2) D-Mannose 6-phosphate <=> D-Mannose 1-phosphate (R01818, EC 5.4.2.8). Catalysed by phosphomannomutase / phosphoglucomutase: ABH19_08580.
3) D-Mannose 1-phosphate => GDP-mannose. GTP + D-Mannose 1-phosphate <=> Diphosphate + GDP-mannose (R00885, EC 2.7.7.13). Catalysed by mannose-1-phosphate guanylyltransferase / mannose-6-phosphate isomerase: ABH19_08575.

[Reaction sequence 7]
1) UDP-glucose => UDP-glucuronate. UDP-glucose + H2O + 2 NAD+ <=> UDP-glucuronate + 2 NADH + 2 H+ (R00286, EC 1.1.1.22). Catalysed by UDPglucose 6-dehydrogenase: ABH19_05885.
2) UDP-glucuronate <=> UDP-D-galacturonate (R01385, EC 5.1.3.6). Catalysed by UDP-glucuronate 4-epimerase: ABH19_03740.

[Reaction sequence 8]
1) UDP-glucose <=> UDP-alpha-D-galactose (R00291, EC 5.1.3.2). Catalysed by UDP-glucose 4-epimerase: ABH19_09045, ABH19_09190.
2) UDP-alpha-D-galactose <=> UDP-alpha-D-galactofuranose (R00505, EC 5.4.99.9). Catalysed by UDP-galactopyranose mutase: ABH19_03735.

[Reaction sequence 9 (genes listed for only part of it)]
1) UDP-N-acetyl-alpha-D-glucosamine => UDP-N-acetyl-2-amino-2-deoxy-D-glucuronate. UDP-N-acetyl-alpha-D-glucosamine + 2 NAD+ + H2O <=> UDP-N-acetyl-2-amino-2-deoxy-D-glucuronate + 2 NADH + 2 H+ (R00421, EC 1.1.1.136). Catalysed by UDP-N-acetyl-D-glucosamine dehydrogenase: ABH19_03770.
2) UDP-N-acetyl-2-amino-2-deoxy-D-glucuronate <=> UDP-N-acetyl-D-galactosaminuronic acid (R08706, EC 5.1.3.45). Catalysed by UDP-N-acetylglucosamine/UDP-N-acetyl-alpha-D-glucosaminouronate 4-epimerase: ABH19_03785.
3) From the substrate of step 1: UDP-N-acetyl-alpha-D-glucosamine <=> UDP-N-acetyl-D-galactosamine (R00418, EC 5.1.3.7). Catalysed by UDP-N-acetylglucosamine/UDP-N-acetyl-alpha-D-glucosaminouronate 4-epimerase: ABH19_03785.
4) UDP-N-acetyl-D-galactosamine => UDP-N-acetyl-D-galactosaminuronic acid. Reaction R06894. No gene is listed for this step.

[Reaction sequence 10 (genes listed for only part of it)]
1) Sedoheptulose 7-phosphate <=> D-glycero-alpha-D-manno-Heptose 7-phosphate (R09769, EC 5.3.1.28). Catalysed by D-sedoheptulose 7-phosphate isomerase: ABH19_13240.
2) D-glycero-alpha-D-manno-Heptose 7-phosphate => D-glycero-alpha-D-manno-Heptose 1,7-bisphosphate. Reaction R09770. No gene is listed for this step.
3) D-glycero-alpha-D-manno-Heptose 1,7-bisphosphate => D-glycero-alpha-D-manno-Heptose 1-phosphate. D-glycero-alpha-D-manno-Heptose 1,7-bisphosphate + H2O <=> D-glycero-alpha-D-manno-Heptose 1-phosphate + Orthophosphate (R09771, EC 3.1.3.83). Catalysed by D-glycero-D-manno-heptose 1,7-bisphosphate phosphatase: ABH19_07275.
4) D-glycero-alpha-D-manno-Heptose 1-phosphate => GDP-D-glycero-alpha-D-manno-heptose. Reaction R09772. No gene is listed for this step.

[Further reactions]
  D-Glucose 1-phosphate => CDP-glucose. CTP + D-Glucose 1-phosphate <=> Diphosphate + CDP-glucose (R00956, EC 2.7.7.33). Catalysed by glucose-1-phosphate cytidylyltransferase: ABH19_04275.
  N-Acetylmuramate => N-Acetylmuramic acid alpha-1-phosphate. N-Acetylmuramate + ATP <=> N-Acetylmuramic acid alpha-1-phosphate + ADP (R11024, EC 2.7.1.221). Catalysed by N-acetylmuramate 1-kinase: ABH19_13290.
  UDP-glucuronate => UDP-D-xylose. UDP-glucuronate <=> UDP-D-xylose + CO2 (R01384, EC 4.1.1.35). Catalysed by UDP-glucuronate decarboxylase: ABH19_05895.
  alpha-D-Galactose 1-phosphate => UDP-alpha-D-galactose. UDP-glucose + alpha-D-Galactose 1-phosphate <=> D-Glucose 1-phosphate + UDP-alpha-D-galactose (R00955, EC 2.7.7.12). Catalysed by UDPglucose--hexose-1-phosphate uridylyltransferase: ABH19_13045.
  D-Glucose 1-phosphate => ADP-glucose. ATP + D-Glucose 1-phosphate <=> Diphosphate + ADP-glucose (R00948, EC 2.7.7.27). Catalysed by glucose-1-phosphate adenylyltransferase: glgC (ABH19_13060).
  alpha-D-Glucose 6-phosphate <=> D-Fructose 6-phosphate (R13199, EC 5.3.1.9). Catalysed by glucose-6-phosphate isomerase: pgi (ABH19_08720); transaldolase / glucose-6-phosphate isomerase: ABH19_03895, ABH19_04920.
  UDP-L-arabinose <=> UDP-L-arabinofuranose (R09009, EC 5.4.99.9). Catalysed by UDP-galactopyranose mutase: ABH19_03735.
  N-Acetyl-D-glucosamine => N-Acetyl-alpha-D-glucosamine 1-phosphate. N-Acetyl-D-glucosamine + ATP <=> N-Acetyl-alpha-D-glucosamine 1-phosphate + ADP (R08968, EC 2.7.1.162, 2.7.1.-). Catalysed by N-acetylmuramate 1-kinase: ABH19_13290.

The pathway described above: Biosynthesis of nucleotide sugars - Leptospirillum sp. Group II
KEGG pathway leg01250
Class: Pathway map

[Modules complete in this genome]
  CMP-KDO biosynthesis, ribulose-5P => CMP-KDO (M00063)
  ADP-LDmanHep biosynthesis, sedoheptulose-7P => ADP-LDmanHep (M00064)
  UDP-Glc biosynthesis, Glc => UDP-Glc (M00549)
  dTDP-L-Rha biosynthesis, Glc-1P => dTDP-L-Rha (M00793)
  UDP-GlcNAc biosynthesis, prokaryotes, Fru-6P => UDP-GlcNAc (M00909)
  UDP-MurNAc biosynthesis, Fru-6P => UDP-MurNAc (M00995)
  UDP-GlcA/GalA biosynthesis, UDP-Glc => UDP-GlcA => UDP-GalA (M00999)
  UDP-Galf biosynthesis, UDP-Glc => UDP-Galf (M01004)
  GDP-Man biosynthesis, Fru-6P => GDP-Man (M01000)
